Pentose phosphate pathway in Mesotoga prima MesG1.Ag.4.2
Subsystem of Path2Models BMID000000142744, a genome-scale metabolic model of Mesotoga prima MesG1.Ag.4.2. It holds 19 reactions and 22 genes.
The model assigns no subsystems; reactions are grouped by the KEGG pathway of their KEGG reaction, so a group may be only a fragment of its pathway. Arrows are two-way because the pipeline did not curate directions.

- D-fructofuranose 1,6-bisphosphate(4-) <=> D-glyceraldehyde 3-phosphate + glycerone phosphate in the intracellular. D-fructose-1,6-bisphosphate D-glyceraldehyde-3-phosphate-lyase (glycerone-phosphate-forming) (EC 4.1.2.13), encoded by THEBA_RS00860 [Theba_0154] or fba [Theba_0427].
- pyruvate + D-glyceraldehyde 3-phosphate <=> 2-dehydro-3-deoxy-6-phosphonato-D-gluconate(3-) in the intracellular. 2-dehydro-3-deoxy-D-gluconate-6-phosphate D-glyceraldehyde-3-phosphate-lyase (EC 4.1.2.-, 4.1.2.14), encoded by THEBA_RS08965 [Theba_1784] or THEBA_RS09000 [Theba_1791].
- H(+) + 2-dehydro-3-deoxy-6-phosphonato-D-gluconate(3-) + ADP <=> ATP + 2-dehydro-3-deoxy-D-gluconate in the intracellular. ATP:2-dehydro-3-deoxy-D-gluconate 6-phosphotransferase (EC 2.7.1.45), encoded by THEBA_RS03195 [Theba_0614].
- D-glyceraldehyde 3-phosphate + acetaldehyde <=> 2-deoxy-D-ribofuranose 5-phosphate(2-) in the intracellular. 2-deoxy-D-ribose-5-phosphate acetaldehyde-lyase (D-glyceraldehyde-3-phosphate-forming) (EC 4.1.2.4), encoded by deoC [Theba_0573] or deoC [Theba_2583].
- H(+) + 2-deoxy-D-ribofuranose 5-phosphate(2-) + ADP <=> ATP + Deoxyribose in the intracellular. R02750 (EC 2.7.1.15), encoded by THEBA_RS03950 [Theba_0768] or rbsK [Theba_2099] or THEBA_RS12905 [Theba_2587].
- sedoheptulose 7-phosphate(2-) + D-glyceraldehyde 3-phosphate <=> D-xylulose 5-phosphate(2-) + D-ribose 5-phosphate in the intracellular. Sedoheptulose-7-phosphate:D-glyceraldehyde-3-phosphate glycolaldehyde transferase (EC 2.2.1.1), encoded by THEBA_RS06740 [Theba_1333].
- H(+) + AMP + 5-phosphoribosyl diphosphate <=> ATP + D-ribose 5-phosphate in the intracellular. ATP:D-ribose-5-phosphate diphosphotransferase (EC 2.7.6.1), encoded by THEBA_RS04985 [Theba_0979].
- H(+) + ADP + D-ribose 5-phosphate <=> ATP + beta-D-ribose in the intracellular. ATP:D-ribose 5-phosphotransferase (EC 2.7.1.15), encoded by THEBA_RS03950 [Theba_0768] or rbsK [Theba_2099] or THEBA_RS12905 [Theba_2587].
- D-ribulose 5-phosphate(2-) <=> D-ribose 5-phosphate in the intracellular. D-ribose-5-phosphate aldose-ketose-isomerase (EC 5.3.1.20, 5.3.1.6), encoded by rpiB [Theba_0535].
- D-xylulose 5-phosphate(2-) <=> D-ribulose 5-phosphate(2-) in the intracellular. D-Ribulose-5-phosphate 3-epimerase (EC 5.1.3.1), encoded by rpe [Theba_0639].
- D-ribulose 5-phosphate(2-) + formaldehyde <=> D-arabino-hex-3-ulose 6-phosphate(2-) in the intracellular. D-arabino-hex-3-ulose-6-phosphate formaldehyde-lyase (D-ribulose-5-phosphate-forming) (EC 4.1.2.-, 4.1.2.43), encoded by THEBA_RS12925 [Theba_2591].
- beta-D-fructofuranose 6-phosphate(2-) <=> D-arabino-hex-3-ulose 6-phosphate(2-) in the intracellular. D-arabino-hex-3-ulose-6-phosphate isomerase (EC 5.3.1.27), encoded by hxlB [Theba_2592].
- D-xylulose 5-phosphate(2-) + D-erythrose 4-phosphate(2-) <=> D-glyceraldehyde 3-phosphate + beta-D-fructofuranose 6-phosphate(2-) in the intracellular. D-Fructose 6-phosphate:D-glyceraldehyde-3-phosphate glycolaldehyde transferase (EC 2.2.1.1), encoded by THEBA_RS06740 [Theba_1333].
- D-erythrose 4-phosphate(2-) + beta-D-fructofuranose 6-phosphate(2-) <=> sedoheptulose 7-phosphate(2-) + D-glyceraldehyde 3-phosphate in the intracellular. sedoheptulose-7-phosphate:D-glyceraldehyde-3-phosphate glyceronetransferase (EC 2.2.1.2), encoded by fsa [Theba_0707].
- H(+) + D-fructofuranose 1,6-bisphosphate(4-) + ADP <=> ATP + beta-D-fructofuranose 6-phosphate(2-) in the intracellular. ATP:D-fructose-6-phosphate 1-phosphotransferase (EC 2.7.1.11), encoded by THEBA_RS02335 [Theba_0439] or THEBA_RS03040 [Theba_0582] or THEBA_RS09475 [Theba_1887] or pfkA [Theba_2216] or glpX [Theba_0037].
- H2O + D-fructofuranose 1,6-bisphosphate(4-) <=> beta-D-fructofuranose 6-phosphate(2-) + phosphate in the intracellular. D-Fructose-1,6-bisphosphate 1-phosphohydrolase (EC 3.1.3.11), encoded by glpX [Theba_0037] or THEBA_RS02335 [Theba_0439] or THEBA_RS03040 [Theba_0582] or THEBA_RS09475 [Theba_1887] or pfkA [Theba_2216].
- beta-D-fructofuranose 6-phosphate(2-) <=> alpha-D-glucose 6-phosphate(2-) in the intracellular. alpha-D-Glucose 6-phosphate ketol-isomerase (EC 5.3.1.9), encoded by THEBA_RS02470 [Theba_0467].
- alpha-D-glucose 6-phosphate(2-) <=> beta-D-glucose 6-phosphate(2-) in the intracellular. alpha-D-Glucose 6-phosphate ketol-isomerase (EC 5.1.3.15, 5.3.1.9), encoded by THEBA_RS02470 [Theba_0467].
- H(+) + AMP + D-fructofuranose 1,6-bisphosphate(4-) <=> ADP + beta-D-fructofuranose 6-phosphate(2-) in the intracellular. ADP:D-fructose-6-phosphate 1-phosphotransferase (EC 2.7.1.146), encoded by glpX [Theba_0037] or THEBA_RS02335 [Theba_0439] or THEBA_RS03040 [Theba_0582] or THEBA_RS09475 [Theba_1887] or pfkA [Theba_2216].

Genes: THEBA_RS00860, fba, THEBA_RS02335, THEBA_RS03040, THEBA_RS09475, pfkA, glpX, THEBA_RS02470, THEBA_RS08965, THEBA_RS09000, THEBA_RS03950, rbsK, THEBA_RS12905, deoC, THEBA_RS04985, THEBA_RS06740, rpiB, rpe, THEBA_RS03195, fsa, THEBA_RS12925, hxlB